One subsystem of The Consensus Genome-Scale Metabolic Model of Yeast (hongzhonglu/digital_cell_course), a genome-scale metabolic model of Saccharomyces cerevisiae S288C: 19 reactions and 19 genes.

1. 5'-nucleotidase (CMP), EC 3.1.3.-
   CMP + H2O → cytidine + phosphate  (cytoplasm)
   Genes: PHM8 or SDT1
   Evidence: PMID 11934891, 23670538
   KEGG R00511; MetaNetX MNXR102034

2. 5'-nucleotidase (UMP), EC 3.1.3.-
   H2O + UMP → phosphate + uridine  (cytoplasm)
   Genes: PHM8 or SDT1
   Evidence: PMID 11934891, 23670538
   KEGG R00963; MetaNetX MNXR102032

3. NAD diphosphatase, EC 3.6.1.22
   H2O + NAD → AMP + 2 H+ + NMN  (peroxisome)
   Genes: NPY1
   KEGG R00103; MetaNetX MNXR101861

4. NAD kinase, EC 2.7.1.23, 2.7.1.86
   ATP + NAD → ADP + H+ + NADP(+)  (cytoplasm)
   Genes: YEF1 or UTR1
   Evidence: PMID 15978040
   KEGG R00104; MetaNetX MNXR101882

5. NAD kinase, EC 2.7.1.23, 2.7.1.86
   ATP + NAD → ADP + H+ + NADP(+)  (mitochondrion)
   Genes: YEF1 or UTR1 or POS5
   Evidence: PMID 15978040
   KEGG R00104; MetaNetX MNXR101882

6. NAD nucleosidase nuclear, EC 3.5.1.-
   H2O + NAD → ADP-ribose + H+ + nicotinamide  (nucleus)
   Genes: SIR2 or HST4 or HST1 or HST3 or HST2
   Evidence: PMID 17482543
   KEGG R00102; MetaNetX MNXR101888

7. NAD synthase, EC 6.3.5.1
   ATP + deamido-NAD(+) + H2O + L-glutamine ⇌ AMP + diphosphate + H+ + L-glutamate + NAD  (nucleus)
   Genes: QNS1
   Evidence: PMID 12771147
   KEGG R00257; MetaNetX MNXR97678

8. NADH kinase, EC 2.7.1.23, 2.7.1.86
   ATP + NADH → ADP + H+ + NADPH  (cytoplasm)
   Genes: YEF1 or UTR1
   Evidence: PMID 15978040
   KEGG R00105; MetaNetX MNXR106390

9. NADH kinase mitochondrial, EC 2.7.1.23, 2.7.1.86
   ATP + NADH → ADP + H+ + NADPH  (mitochondrion)
   Genes: YEF1 or UTR1 or POS5
   Evidence: PMID 15978040
   KEGG R00105; MetaNetX MNXR106390

10. NAPRtase, EC 6.3.4.21
   ATP + H+ + nicotinate + PRPP → ADP + diphosphate + nicotinic acid D-ribonucleotide + phosphate  (mitochondrion)
   Genes: NPT1
   KEGG R01724; MetaNetX MNXR101909

11. nicotinamidase, EC 3.5.1.19
   H2O + nicotinamide → ammonium + nicotinate  (cytoplasm)
   Genes: PNC1
   KEGG R01268; MetaNetX MNXR101977

12. NAPRtase, EC 6.3.4.21
   ATP + H+ + nicotinate + PRPP → ADP + diphosphate + nicotinic acid D-ribonucleotide + phosphate  (cytoplasm)
   Genes: NPT1
   KEGG R01724; MetaNetX MNXR101909

13. nicotinate-nucleotide adenylyltransferase, EC 2.7.7.1, 2.7.7.18
   ATP + H+ + nicotinic acid D-ribonucleotide → deamido-NAD(+) + diphosphate  (cytoplasm)
   Genes: NMA2 or NMA1
   Evidence: PMID 15078171
   KEGG R03005; MetaNetX MNXR101978

14. NAD synthase, EC 6.3.5.1
   ATP + deamido-NAD(+) + H2O + L-glutamine → AMP + diphosphate + H+ + L-glutamate + NAD  (cytoplasm)
   Genes: QNS1
   Evidence: PMID 12771147
   KEGG R00257; MetaNetX MNXR97678

15. nicotinamide N-methyltransferase, EC 2.1.1.-
   nicotinamide + S-adenosyl-L-methionine → 1-methylnicotinamide + S-adenosyl-L-homocysteine  (cytoplasm)
   Genes: NNT1
   Evidence: PMID 12736687
   KEGG R01269; MetaNetX MNXR101981

16. nicotinamide-nucleotide adenylyltransferase, EC 2.7.7.1, 2.7.7.18
   ATP + H+ + NMN → diphosphate + NAD  (cytoplasm)
   Genes: POF1 or NMA1
   Evidence: PMID 15078171
   KEGG R00137; MetaNetX MNXR95841

17. nicotinamide-nucleotide adenylyltransferase, EC 2.7.7.1, 2.7.7.18
   ATP + H+ + NMN → diphosphate + NAD  (nucleus)
   Genes: NMA2 or NMA1
   Evidence: PMID 15078171
   KEGG R00137; MetaNetX MNXR95841

18. nicotinate-nucleotide diphosphorylase (carboxylating), EC 2.4.2.19
   2 H+ + PRPP + quinolinate → CO2 + diphosphate + nicotinic acid D-ribonucleotide  (cytoplasm)
   Genes: BNA6
   KEGG R03348; MetaNetX MNXR101980

19. deamino-NAD diphosphatase, EC 3.6.1.22
   H2O + deamido-NAD(+) → AMP + 2 H+ + nicotinic acid D-ribonucleotide  (peroxisome)
   Genes: NPY1
   KEGG R03004; MetaNetX MNXR190936
   Note: New rxns from databases curation (PR #304)

Genes: PHM8, SDT1, NPY1, YEF1, UTR1, POS5, SIR2, HST4, HST1, HST3, HST2, QNS1, NPT1, PNC1, NNT1, POF1, NMA1, NMA2, BNA6

Subsystem: Nicotinate and nicotinamide metabolism